EMBL GEMs Lactobacillus salivarius UCC118: Membrane bioenergetics
Organism: Lactobacillus salivarius UCC118
3 reactions and 4 genes.
The model file names no subsystems; reactions are grouped by the subsystem or pathway that their identifiers have in BiGG, VMH, KEGG or MetaCyc, so a group may be only a fragment of its pathway.

1. FMN reductase  NADPH dependent (FMNRy)
   FMN + H+ + NADPH => NADP+ + Flavin mononucleotide reduced  (cytosol)
   Genes: YP_536264.1

2. Menaquinol oxidase  71 protons (CYTB_B2)
   2 H+ [cytosol] + 0.5 O2 [cytosol] + Menaquinol 7 [cytosol] => H2O [cytosol] + 2 H+ [extracellular space] + Menaquinone 7 [cytosol]
   Genes: YP_535922.1 and YP_535923.1

3. NADH dehydrogenase  Menaquinone 7  no proton (NADH4)
   H+ + NADH + Menaquinone 7 => NAD+ + Menaquinol 7  (cytosol)
   Genes: YP_535917.1